Lactobacillus sp. UBA5813 (Tjmoutinho/Lactobacillus): Galactose metabolism
Organism: Lactobacillus sp. UBA5813
8 reactions and 9 genes.
The model file names no subsystems; reactions are grouped by the subsystem or pathway that their identifiers have in BiGG, VMH, KEGG or MetaCyc, so a group may be only a fragment of its pathway.

1. UTP:D-Tagatose 6-phosphate 1-phosphotransferase (rxn02316_c), EC 2.7.1.11
   UTP + D-Tagatose 6-phosphate ⇌ UDP + H+ + D-Tagatose 1,6-biphosphate  (cytosol)
   Genes: 1946729_._3_._peg_._1221 or 1946729_._3_._peg_._1222

2. CTP:D-Tagatose 6-phosphate 1-phosphotransferase (rxn02315_c), EC 2.7.1.11
   CTP + D-Tagatose 6-phosphate ⇌ H+ + CDP + D-Tagatose 1,6-biphosphate  (cytosol)
   Genes: 1946729_._3_._peg_._1221 or 1946729_._3_._peg_._1222

3. ATP:D-tagatose-6-phosphate 1-phosphotransferase (rxn02314_c), EC 2.7.1.11, 2.7.1.144, 2.7.1.56
   ATP + D-Tagatose 6-phosphate ⇌ ADP + H+ + D-Tagatose 1,6-biphosphate  (cytosol)
   Genes: 1946729_._3_._peg_._1583 or 1946729_._3_._peg_._1495 or (1946729_._3_._peg_._1221 or 1946729_._3_._peg_._1222)

4. ITP:D-Tagatose 6-phosphate 1-phosphotransferase (rxn02317_c), EC 2.7.1.11
   ITP + D-Tagatose 6-phosphate ⇌ H+ + IDP + D-Tagatose 1,6-biphosphate  (cytosol)
   Genes: 1946729_._3_._peg_._1221 or 1946729_._3_._peg_._1222

5. UDPglucose 4-epimerase (rxn00214_c), EC 5.1.3.2
   UDP-glucose ⇌ UDP-galactose  (cytosol)
   Genes: 1946729_._3_._peg_._681

6. UDP-D-galactopyranose furanomutase (rxn00358_c), EC 5.4.99.9
   UDP-galactose ⇌ UDP-D-galacto-1,4-furanose  (cytosol)
   Genes: 1946729_._3_._peg_._890

7. UTP:alpha-D-galactose-1-phosphate uridylyltransferase (rxn00355_c), EC 2.7.7.10
   UTP + D-Galactose 1-phosphate ⇌ PPi + UDP-galactose  (cytosol)
   Genes: 1946729_._3_._peg_._294

8. sucrose glucohydrolase (rxn00575_c), EC 3.2.1.10, 3.2.1.20, 3.2.1.48
   H2O + Sucrose → D-Glucose + D-Fructose  (cytosol)
   Genes: 1946729_._3_._peg_._1110 or 1946729_._3_._peg_._313

Genes: 1946729_._3_._peg_._1221, 1946729_._3_._peg_._1222, 1946729_._3_._peg_._1583, 1946729_._3_._peg_._1495, 1946729_._3_._peg_._681, 1946729_._3_._peg_._1110, 1946729_._3_._peg_._313, 1946729_._3_._peg_._890, 1946729_._3_._peg_._294